One subsystem of P. pastoris model iMT1026 v3 (bcoltman/Kphaffii_NearZero), a genome-scale metabolic model of Komagataella phaffii GS115: 3 reactions and 4 genes.

1. ATP:oligophosphate phosphotransferase, EC 2.7.4.1
   5 Phosphate + 5 ATP ⇌ oligophosphate (5-P) + 5 ADP  (vacuole)
   Genes: PAS_chr1-4_0017 or PAS_chr2-2_0420 or PAS_chr2-1_0668

2. Endopolyhosphatase, EC 3.6.1.10
   20 oligophosphate (5-P) ⇌ polyphosphate (100-P) + 20 H2O  (vacuole)
   Genes: PAS_chr1-4_0017

3. Exopolyphosphatase
   oligophosphate (5-P) + 4 H2O → 5 Phosphate  (vacuole)
   Genes: PAS_chr2-1_0101

Subsystem: Polyphosphate metabolism